Fatty acid biosynthesis in Streptococcus agalactiae GB00241
Subsystem of AGORA2 Streptococcus agalactiae GB00241, a genome-scale metabolic model of Streptococcus agalactiae GB00241, version 2.01. It holds 3 reactions and 1 gene.

- 3-Hydroxy-OPC4-CoA + NAD+ <-> 3-Oxo-OPC4-CoA + H+ + NADH in the cytosol. 3-Hydroxy-OPC4-CoA :NAD+ Oxidoreductase, encoded by SAG0319_RS115780.
- 3-Hydroxy-OPC6-CoA + NAD+ <-> 3-Oxo-OPC6-CoA + H+ + NADH in the cytosol. 3-Hydroxy-OPC6-CoA:NAD+ Oxidoreductase, encoded by SAG0319_RS115780.
- 3-Hydroxy-OPC8-CoA + NAD+ <-> 3-Oxo-OPC8-CoA + H+ + NADH in the cytosol. 3-Hydroxy-OPC8-CoA:NAD+ Oxidoreductase, encoded by SAG0319_RS115780.